A KEGG organism pathway
Organism: Salmonella enterica subsp. enterica serovar Agona 24249 (Prokaryotes > Bacteria > Enterobacteria > Salmonella)
The steps and any description are KEGG's general ones. This genome's genes are matched to them by orthology.

Genes:
Q786_16935: peptidyl-prolyl cis-trans isomerase [K03767; EC 5.2.1.8]

Name of this pathway: Viral life cycle - HIV-1 - Salmonella enterica subsp. enterica serovar Agona 24249
KEGG pathway sens03250
Class: Genetic Information Processing > Information processing in viruses
